One subsystem of model (SysBioInra/RBApy), a genome-scale metabolic model of Arabidopsis thaliana: 11 reactions and 21 genes.

- 5,10-Methylenetetrahydrofolate + Glycine_m + H2O_m ⇌ Tetrahydrofolate + L-Serine_m in the mitochondrion. glycine hydroxymethyltransferase, putative / serine hydroxymethyltransferase, putative / serine/threonine aldolase, putative (EC 2.1.2.1), encoded by SHM6 or SHM7 or EDA36 or SHM4 or SHM3 or SHM1.
- 3-Cyano-L-alanine + L-Glutamate_c → gamma-Glutamyl-beta-cyanoalanine + H2O_c in the cytosol. gamma-glutamyltranspeptidase family protein (EC 2.3.2.2), encoded by GGT1.
- L-Asparagine + H2O_c → L-Aspartate_c + NH3_c in the cytosol. asparaginase (EC 3.5.1.38), no gene assigned.
- Nitrile + 2 H2O_c → Carboxylate + NH3_c in the cytosol. nitrilase 2 (NIT2) (EC 3.5.5.2, 3.5.5.5, 3.5.5.7), no gene assigned.
- 5,10-Methylenetetrahydrofolate + Glycine_c + H2O_c ⇌ Tetrahydrofolate + L-Serine_c in the cytosol. glycine hydroxymethyltransferase, putative / serine hydroxymethyltransferase, putative / serine/threonine aldolase, putative (EC 2.1.2.1), encoded by SHM6 or SHM7 or EDA36 or SHM4 or SHM3 or SHM1.
- gamma-Amino-gamma-cyanobutanoate + 2 H2O_c → Glutamate + NH3_c in the cytosol. nitrilase 2 (NIT2) (EC 3.5.5.1), encoded by NIT2 or NIT3 or NIT4.
- 3-Cyano-L-alanine + Glutamate → gamma-Glutamyl-beta-aminopropiononitrile + H2O_c + CO2_c in the cytosol. gamma-glutamyltranspeptidase family protein (EC 2.3.2.2), encoded by GGT1.
- alpha-Aminopropiononitrile + 2 H2O_c → Alanine + NH3_c in the cytosol. nitrilase 2 (NIT2) (EC 3.5.5.1), encoded by NIT2 or NIT3 or NIT4.
- Cyanoglycoside + H2O_c → Cyanohydrin + Glucose in the cytosol. glycosyl hydrolase family 3 protein (EC 3.2.1.21), encoded by BXL2 or BGLU40 or BGLU15 or BGLU17 or BGLU44 or AT3G47000 or AT3G47050 or BGLU12 or BGLU13.
- Cyanohydrin → Cyanide + Aldehyde in the cytosol. (R)-mandelonitrile lyase, putative / (R)-oxynitrilase, putative (EC 4.1.2.10, 4.1.2.11), encoded by AT1G73050 or SCPL27.
- Cyanohydrin → Ketone + Cyanide in the cytosol. (R)-mandelonitrile lyase, putative / (R)-oxynitrilase, putative (EC 4.1.2.10, 4.1.2.11), encoded by AT1G73050 or SCPL27.

Genes: SHM6, SHM7, EDA36, SHM4, SHM3, SHM1, AT1G73050, SCPL27, NIT2, NIT3, NIT4, GGT1, BXL2, BGLU40, BGLU15, BGLU17, BGLU44, AT3G47000, AT3G47050, BGLU12, BGLU13

Subsystem: Cyanoamino acid metabolism